One subsystem of PC (cumbof/muODE), a genome-scale metabolic model of an organism or community that the file does not name: 40 reactions and 8 genes.

1. Butyryl-[acyl-carrier protein]:malonyl-CoA C-acyltransferase(decarboxylating, oxoacyl- and enoyl-reducing), EC 2.3.1.85, 2.3.1.86
   H+ + NADH + But-2-enoyl-[acyl-carrier protein] => NAD + Butyryl-ACP  (cytosol)
   Genes: CP102288_1_2608 or CP102288_1_2674

2. butyryl-[acyl-carrier protein]:malonyl-[acyl-carrier-protein] C-acyltransferase (decarboxylating), EC 2.3.1.180
   H+ + Butyryl-ACP + Malonyl-acyl-carrierprotein- => CO2 + 3-Oxohexanoyl-[acp] + ACP  (cytosol)
   Genes: CP102288_1_1806 or CP102288_1_2353 or CP102288_1_2608 or CP102288_1_2674

3. (3R)-3-Hydroxyhexanoyl-[acyl-carrier-protein]:NADP+ oxidoreductase, EC 2.3.1.85, 2.3.1.86
   NADP + D-3-Hydroxyhexanoyl-[acp] <=> H+ + NADPH + 3-Oxohexanoyl-[acp]  (cytosol)
   Genes: CP102288_1_2608 or CP102288_1_2674 or CP102288_1_45

4. acetyl-CoA:[acyl-carrier-protein] S-acetyltransferase, EC 2.3.1.180
   Acetyl-CoA + ACP <=> CoA + Acetyl-ACP  (cytosol)
   Genes: CP102288_1_1806 or CP102288_1_2608 or CP102288_1_2674

5. Acyl-[acyl-carrier-protein]:malonyl-[acyl-carrier-protein] C-acyltransferase (decarboxylating), EC 2.3.1.180
   H+ + Malonyl-acyl-carrierprotein- + Acetyl-ACP => CO2 + Acetoacetyl-ACP + ACP  (cytosol)
   Genes: CP102288_1_1806 or CP102288_1_2353 or CP102288_1_2608 or CP102288_1_2674

6. (3R)-3-Hydroxybutanoyl-[acyl-carrier protein]:NADP+ oxidoreductase, EC 2.3.1.85, 2.3.1.86
   NADP + (R)-3-Hydroxybutanoyl-[acyl-carrier protein] <=> H+ + NADPH + Acetoacetyl-ACP  (cytosol)
   Genes: CP102288_1_2608 or CP102288_1_2674 or CP102288_1_45

7. Malonyl-CoA:[acyl-carrier-protein] S-malonyltransferase, EC 2.3.1.85, 2.3.1.86
   Malonyl-CoA + ACP => CoA + Malonyl-acyl-carrierprotein-  (cytosol)
   Genes: CP102288_1_1384 or CP102288_1_2608 or CP102288_1_2674

8. Octanoyl-[acyl-carrier protein]:malonyl-[acyl-carrier-protein] C-acyltransferase (decarboxylating), EC 2.3.1.180
   H+ + Octanoyl-ACP + Malonyl-acyl-carrierprotein- => CO2 + 3-oxodecanoyl-acp + ACP  (cytosol)
   Genes: CP102288_1_1806 or CP102288_1_2353 or CP102288_1_2608 or CP102288_1_2674

9. (3R)-3-Hydroxydecanoyl-[acyl-carrier-protein]:NADP+ oxidoreductase, EC 2.3.1.85, 2.3.1.86
   H+ + NADPH + 3-oxodecanoyl-acp => NADP + (R)-3-Hydroxydecanoyl-[acyl-carrier protein]  (cytosol)
   Genes: CP102288_1_2608 or CP102288_1_2674 or CP102288_1_45

10. (3R)-3-Hydroxybutanoyl-[acyl-carrier-protein] hydro-lyase, EC 4.2.1.59
   (R)-3-Hydroxydecanoyl-[acyl-carrier protein] <=> H2O + (2E)-Decenoyl-[acp]  (cytosol)
   Genes: CP102288_1_1540 or CP102288_1_2608 or CP102288_1_2674

11. Decanoyl-[acyl-carrier protein]:malonyl-CoA C-acyltransferase(decarboxylating, oxoacyl- and enoyl-reducing), EC 2.3.1.85, 2.3.1.86
   H+ + NADH + (2E)-Decenoyl-[acp] => NAD + Decanoyl-ACP  (cytosol)
   Genes: CP102288_1_2608 or CP102288_1_2674

12. Decanoyl-[acyl-carrier protein]:malonyl-[acyl-carrier-protein] C-acyltransferase (decarboxylating), EC 2.3.1.180
   H+ + Decanoyl-ACP + Malonyl-acyl-carrierprotein- => CO2 + 3-oxododecanoyl-acp + ACP  (cytosol)
   Genes: CP102288_1_1806 or CP102288_1_2353 or CP102288_1_2608 or CP102288_1_2674

13. (3R)-3-Hydroxydodecanoyl-[acyl-carrier-protein]:NADP+ oxidoreductase, EC 2.3.1.85, 2.3.1.86
   NADP + D-3-Hydroxydodecanoyl-[acp] <=> H+ + NADPH + 3-oxododecanoyl-acp  (cytosol)
   Genes: CP102288_1_2608 or CP102288_1_2674 or CP102288_1_45

14. fatty-acyl-ACP hydrolase, EC 3.1.2.14
   H2O + Decanoyl-ACP => H+ + ACP + Decanoate  (cytosol)

15. Decanoyl-[acyl-carrier protein]:malonyl-CoA C-acyltransferase(decarboxylating, oxoacyl- and enoyl-reducing and thioester-hydrolysing), EC 2.3.1.85, 2.3.1.86
   H+ + NADPH + (2E)-Decenoyl-[acp] => NADP + Decanoyl-ACP  (cytosol)
   Genes: CP102288_1_2608 or CP102288_1_2674

16. Tetradecanoyl-[acyl-carrier protein]:malonyl-[acyl-carrier-protein] C-acyltransferase (decarboxylating), EC 2.3.1.180
   H+ + Myristoyl-ACP + Malonyl-acyl-carrierprotein- => CO2 + 3-oxohexadecanoyl-acp + ACP  (cytosol)
   Genes: CP102288_1_1806 or CP102288_1_2353 or CP102288_1_2608 or CP102288_1_2674

17. (3R)-3-Hydroxypalmitoyl-[acyl-carrier-protein]:NADP+ oxidoreductase, EC 2.3.1.85, 2.3.1.86
   NADP + R-3-hydroxypalmitoyl-acyl-carrierprotein- <=> H+ + NADPH + 3-oxohexadecanoyl-acp  (cytosol)
   Genes: CP102288_1_2608 or CP102288_1_2674 or CP102288_1_45

18. dodecanoyl-[acyl-carrier-protein]:malonyl-[acyl-carrier-protein] C-acyltransferase (decarboxylating), EC 2.3.1.180
   H+ + Dodecanoyl-ACP + Malonyl-acyl-carrierprotein- => CO2 + 3-oxotetradecanoyl-acp + ACP  (cytosol)
   Genes: CP102288_1_1806 or CP102288_1_2353 or CP102288_1_2608 or CP102288_1_2674

19. (3R)-3-Hydroxytetradecanoyl-[acyl-carrier-protein]:NADP+ oxidoreductase, EC 2.3.1.85, 2.3.1.86
   NADP + HMA <=> H+ + NADPH + 3-oxotetradecanoyl-acp  (cytosol)
   Genes: CP102288_1_2608 or CP102288_1_2674 or CP102288_1_45

20. hexanoyl-[acyl-carrier protein]:malonyl-[acyl-carrier-protein] C-acyltransferase (decarboxylating), EC 2.3.1.180
   H+ + Hexanoyl-ACP + Malonyl-acyl-carrierprotein- => CO2 + 3-oxooctanoyl-acp + ACP  (cytosol)
   Genes: CP102288_1_1806 or CP102288_1_2353 or CP102288_1_2608 or CP102288_1_2674

21. (3R)-3-Hydroxyoctanoyl-[acyl-carrier-protein]:NADP+ oxidoreductase, EC 2.3.1.85, 2.3.1.86
   NADP + (R)-3-Hydroxyoctanoyl-[acyl-carrier protein] <=> H+ + NADPH + 3-oxooctanoyl-acp  (cytosol)
   Genes: CP102288_1_2608 or CP102288_1_2674 or CP102288_1_45

22. Dodecanoyl-[acyl-carrier protein]:malonyl-CoA C-acyltransferase(decarboxylating, oxoacyl- and enoyl-reducing), EC 2.3.1.85, 2.3.1.86
   H+ + NADH + (2E)-Dodecenoyl-[acp] => NAD + Dodecanoyl-ACP  (cytosol)
   Genes: CP102288_1_2608 or CP102288_1_2674

23. Dodecanoyl-[acyl-carrier-protein] hydrolase, EC 3.1.2.21
   H2O + Dodecanoyl-ACP => H+ + ACP + ddca  (cytosol)
   Genes: CP102288_1_2479

24. (3R)-3-Hydroxybutanoyl-[acyl-carrier-protein] hydro-lyase, EC 4.2.1.59
   D-3-Hydroxyhexanoyl-[acp] <=> H2O + (2E)-Hexenoyl-[acp]  (cytosol)
   Genes: CP102288_1_1540 or CP102288_1_2608 or CP102288_1_2674

25. Hexanoyl-[acyl-carrier protein]:malonyl-CoA C-acyltransferase(decarboxylating, oxoacyl- and enoyl-reducing), EC 2.3.1.85, 2.3.1.86
   H+ + NADH + (2E)-Hexenoyl-[acp] => NAD + Hexanoyl-ACP  (cytosol)
   Genes: CP102288_1_2608 or CP102288_1_2674

26. Hexanoyl-[acyl-carrier protein]:oxoacyl- and enoyl-reducing and thioester-hydrolysing), EC 2.3.1.85, 2.3.1.86
   H+ + NADPH + (2E)-Hexenoyl-[acp] => NADP + Hexanoyl-ACP  (cytosol)
   Genes: CP102288_1_2608 or CP102288_1_2674

27. (3R)-3-Hydroxypalmitoyl-[acyl-carrier-protein] hydro-lyase, EC 4.2.1.59
   R-3-hydroxypalmitoyl-acyl-carrierprotein- <=> H2O + (2E)-Hexadecenoyl-[acp]  (cytosol)
   Genes: CP102288_1_1540 or CP102288_1_2608 or CP102288_1_2674

28. Hexadecanoyl-[acyl-carrier protein]:malonyl-CoA C-acyltransferase(decarboxylating, oxoacyl- and enoyl-reducing), EC 2.3.1.85, 2.3.1.86
   H+ + NADH + (2E)-Hexadecenoyl-[acp] => NAD + hexadecanoyl-acp  (cytosol)
   Genes: CP102288_1_2608 or CP102288_1_2674

29. Hexadecanoyl-[acyl-carrier protein:malonyl-CoA C-acyltransferase(decarboxylating, oxoacyl- and enoyl-reducing and thioester-hydrolysing), EC 2.3.1.85, 2.3.1.86
   H+ + NADPH + (2E)-Hexadecenoyl-[acp] => NADP + hexadecanoyl-acp  (cytosol)
   Genes: CP102288_1_2608 or CP102288_1_2674

30. (3R)-3-Hydroxybutanoyl-[acyl-carrier-protein] hydro-lyase, EC 4.2.1.59
   (R)-3-Hydroxyoctanoyl-[acyl-carrier protein] => H2O + (2E)-Octenoyl-[acp]  (cytosol)
   Genes: CP102288_1_1540 or CP102288_1_2608 or CP102288_1_2674

31. Octanoyl-[acyl-carrier protein]:malonyl-CoA C-acyltransferase(decarboxylating, oxoacyl- and enoyl-reducing), EC 2.3.1.85, 2.3.1.86
   H+ + NADH + (2E)-Octenoyl-[acp] => NAD + Octanoyl-ACP  (cytosol)
   Genes: CP102288_1_2608 or CP102288_1_2674

32. fatty-acyl-ACP hydrolase, EC 3.1.2.14
   H2O + Octanoyl-ACP => H+ + ACP + octanoate  (cytosol)

33. Octanoyl-[acyl-carrier protein]:malonyl-CoA C-acyltransferase(decarboxylating, oxoacyl- and enoyl-reducing and thioester-hydrolysing), EC 2.3.1.85, 2.3.1.86
   H+ + NADPH + (2E)-Octenoyl-[acp] => NADP + Octanoyl-ACP  (cytosol)
   Genes: CP102288_1_2608 or CP102288_1_2674

34. (3R)-3-Hydroxypalmitoyl-[acyl-carrier-protein] hydro-lyase, EC 4.2.1.59
   HMA <=> H2O + (2E)-Tetradecenoyl-[acp]  (cytosol)
   Genes: CP102288_1_1540 or CP102288_1_2608 or CP102288_1_2674

35. Tetradecanoyl-[acyl-carrier protein]:malonyl-CoA C-acyltransferase(decarboxylating, oxoacyl- and enoyl-reducing), EC 2.3.1.85, 2.3.1.86
   H+ + NADH + (2E)-Tetradecenoyl-[acp] => NAD + Myristoyl-ACP  (cytosol)
   Genes: CP102288_1_2608 or CP102288_1_2674

36. fatty-acyl-ACP hydrolase, EC 3.1.2.14
   H2O + Myristoyl-ACP => H+ + ACP + Myristic acid  (cytosol)

37. Tetradecanoyl-[acyl-carrier protein]:malonyl-CoA C-acyltransferase(decarboxylating, oxoacyl- and enoyl-reducing and thioester-hydrolysing), EC 2.3.1.85, 2.3.1.86
   H+ + NADPH + (2E)-Tetradecenoyl-[acp] => NADP + Myristoyl-ACP  (cytosol)
   Genes: CP102288_1_2608 or CP102288_1_2674

38. Dodecanoyl-[acyl-carrier protein]: malonyl-CoA C-acyltransferase(decarboxylating, oxoacyl- and enoyl-reducing and thioester-hydrolysing), EC 2.3.1.85, 2.3.1.86
   H+ + NADPH + (2E)-Dodecenoyl-[acp] => NADP + Dodecanoyl-ACP  (cytosol)
   Genes: CP102288_1_2608 or CP102288_1_2674

39. fatty-acyl-ACP hydrolase, EC 3.1.2.14
   H2O + Octadecanoyl-ACP => H+ + ACP + ocdca  (cytosol)

40. RXN-9548, EC 3.1.2.14
   H2O + Stearoyl-[acyl-carrier protein] => H+ + ACP + ocdca  (cytosol)

Subsystem: palmitate biosynthesis I (type I fatty acid synthase)